Purine and Pyrimidine Biosynthesis in Homo sapiens
Subsystem of SNB_19_Zielinski_2017_core (PhysiCelldFBA/dfba_sbml_models), a genome-scale metabolic model of Homo sapiens. It holds 14 reactions and 12 genes.
The model file names no subsystems; reactions are grouped by the subsystem or pathway that their identifiers have in BiGG, VMH, KEGG or MetaCyc, so a group may be only a fragment of its pathway.

1. adenylosuccinate synthase, EC 6.3.4.4
   L-Aspartate + GTP + IMP -> N6-(1,2-Dicarboxyethyl)-AMP + GDP + 2 H+ + Phosphate  (cytosol)
   Genes: ADSS2 or ADSS1 or ADSS1

2. phosphoribosylaminoimidazolecarboxamide formyltransferase, EC 2.1.2.3
   10-Formyltetrahydrofolate + 5-Amino-1-(5-Phospho-D-ribosyl)imidazole-4-carboxamide <-> 5-Formamido-1-(5-phospho-D-ribosyl)imidazole-4-carboxamide + 5,6,7,8-Tetrahydrofolate  (cytosol)
   Genes: ATIC

3. IMP cyclohydrolase, EC 2.1.2.3, 3.5.4.10
   H2O + IMP <-> 5-Formamido-1-(5-phospho-D-ribosyl)imidazole-4-carboxamide  (cytosol)
   Genes: ATIC

4. phosphoribosylglycinamide formyltransferase, EC 2.1.2.2
   10-Formyltetrahydrofolate + N1-(5-Phospho-D-ribosyl)glycinamide <-> N2-Formyl-N1-(5-phospho-D-ribosyl)glycinamide + H+ + 5,6,7,8-Tetrahydrofolate  (cytosol)
   Genes: GART or GART

5. phosphoribosylformylglycinamidine synthase, EC 6.3.5.3
   ATP + N2-Formyl-N1-(5-phospho-D-ribosyl)glycinamide + L-Glutamine + H2O -> ADP + 2-(Formamido)-N1-(5-phospho-D-ribosyl)acetamidine + L-Glutamate + H+ + Phosphate  (cytosol)
   Genes: PFAS

6. phosphoribosylaminoimidazole synthase, EC 6.3.3.1
   ATP + 2-(Formamido)-N1-(5-phospho-D-ribosyl)acetamidine -> ADP + 5-amino-1-(5-phospho-D-ribosyl)imidazole + 2 H+ + Phosphate  (cytosol)
   Genes: GART or GART

7. CTP synthase (glutamine), EC 6.3.4.2
   ATP + L-Glutamine + H2O + UTP -> ADP + CTP + L-Glutamate + 2 H+ + Phosphate  (cytosol)
   Genes: CTPS2 or CTPS2

8. dihydroorotase, EC 3.5.2.3
   (S)-Dihydroorotate + H2O <-> N-Carbamoyl-L-aspartate + H+  (cytosol)
   Genes: CAD

9. IMP dehydrogenase, EC 1.1.1.205
   H2O + IMP + NAD+ -> H+ + NADH + Xanthosine 5'-phosphate  (cytosol)
   Genes: IMPDH1 or IMPDH1 or IMPDH2

10. GMP synthase, EC 6.3.5.2
   ATP + L-Glutamine + H2O + Xanthosine 5'-phosphate -> AMP + L-Glutamate + GMP + 2 H+ + Diphosphate  (cytosol)
   Genes: GMPS

11. orotidine-5'-phosphate decarboxylase, EC 4.1.1.23
   H+ + Orotidine 5'-phosphate -> CO2 + UMP  (cytosol)
   Genes: UMPS

12. orotate phosphoribosyltransferase, EC 2.4.2.10
   Orotidine 5'-phosphate + Diphosphate <-> Orotate + 5-Phospho-alpha-D-ribose 1-diphosphate  (cytosol)
   Genes: UMPS

13. glutamine phosphoribosyldiphosphate amidotransferase, EC 2.4.2.14
   L-Glutamine + H2O + 5-Phospho-alpha-D-ribose 1-diphosphate -> L-Glutamate + Diphosphate + 5-Phospho-beta-D-ribosylamine  (cytosol)
   Genes: PPAT

14. phosphoribosylglycinamide synthase, EC 6.3.4.13
   ATP + Glycine + 5-Phospho-beta-D-ribosylamine <-> ADP + N1-(5-Phospho-D-ribosyl)glycinamide + H+ + Phosphate  (cytosol)
   Genes: GART or GART